One subsystem of Sinorhizobium_meliloti_1021_SEED_model (yw595/SEED), a genome-scale metabolic model of Sinorhizobium meliloti 1021: 8 reactions and 15 genes.

- FAD + Isobutyryl-CoA <=> FADH2 + Methacrylyl-CoA in the cytosol. 2-Methylpropanoyl-CoA:(acceptor) 2,3-oxidoreductase (EC 1.3.99.3), encoded by peg.6080.
- H2O + Methacrylyl-CoA <=> (S)-3-Hydroxyisobutyryl-CoA in the cytosol. (S)-3-Hydroxyisobutyryl-CoA hydro-lyase (EC 4.2.1.17), encoded by (peg.2170) or (peg.3575).
- H2O + (S)-3-Hydroxyisobutyryl-CoA => CoA + H+ + 3-Hydroxyisobutyrate in the cytosol. (S)-3-Hydroxyisobutyryl-CoA hydrolase (EC 3.1.2.4), encoded by peg.6079.
- NAD + 3-Hydroxyisobutyrate <=> NADH + H+ + 3-Oxo-2-methylpropanoate in the cytosol. 3-Hydroxy-2-methylpropanoate:NAD+ oxidoreductase (EC 1.1.1.31), encoded by (peg.1826) or (peg.272) or (peg.3544) or (peg.3939) or (peg.6078).
- NAD + CoA + 3-Oxo-2-methylpropanoate <=> NADH + CO2 + Propionyl-CoA in the cytosol. 2-Methyl-3-oxopropanoate:NAD+ oxidoreductase (CoA-propanoylating) (EC 1.2.1.27), encoded by peg.2020.
- Dihydrolipoamide + Isobutyryl-CoA <=> CoA + S-(2-Methylpropionyl)-dihydrolipoamide in the cytosol. 2-methylpropanoyl-CoA:enzyme N6-(dihydrolipoyl)lysine (EC 2.3.1.168), encoded by (peg.4228) or (peg.4657).
- Lipoamide + 2-Methyl-1-hydroxypropyl-TPP <=> TPP + S-(2-Methylpropionyl)-dihydrolipoamide in the cytosol. rxn07431 (EC 1.2.4.4), encoded by (peg.4226 and peg.4227) or (peg.4658).
- TPP + H+ + 3-Methyl-2-oxobutanoate => CO2 + 2-Methyl-1-hydroxypropyl-TPP in the cytosol. rxn07430 (EC 1.2.4.4), encoded by (peg.4226 and peg.4227) or (peg.4658).

Genes: peg.2170, peg.3575, peg.2020, peg.4226, peg.4227, peg.4658, peg.6079, peg.1826, peg.272, peg.3544, peg.3939, peg.6078, peg.6080, peg.4228, peg.4657

Subsystem: Valine degradation